One subsystem of AGORA2 Helicobacter pylori Hp H 3, a genome-scale metabolic model of Helicobacter pylori Hp H 3, version 2.01: 151 reactions and 34 genes (part 2 of 2).
Reactions are grouped by the subsystem they have in other AGORA2 strains.

- 1-anteisopentadecanoyl-sn-glycerol 3-phosphate (12-methyl-tetradecanoyl, anteiso-C15) + fa4coa,Anteiso-C15:0 CoA Anteisopentadecanoyl-CoA → Coenzyme A + proton + 1,2-dianteisopentadecanoyl-sn-glycerol 3-phosphate (12-methyl-tetradecanoyl, anteiso-C15) in the cytoplasm. anteisopentadecanoyl-1-acylglycerol-3-phosphate O-acyltransferase (EC 2.3.1.51), encoded by DV53_RS09510 or WP_000841613.1.
- CTP + proton + 1,2-dianteisopentadecanoyl-sn-glycerol 3-phosphate (12-methyl-tetradecanoyl, anteiso-C15) → CDP-1,2-dianteisopentadecanoylglycerol (12-methyl-tetradecanoyl, anteiso-C15) + Diphosphate in the cytoplasm. anteisopentadecanoyl-phosphatidate cytidylyltransferase (EC 2.7.7.41), encoded by DV53_RS03960 or WP_000656934.1.
- CDP-1,2-dianteisopentadecanoylglycerol (12-methyl-tetradecanoyl, anteiso-C15) + Glycerol 3-phosphate → CMP + proton + Phosphatidylglycerophosphate (12-methyl-tetradecanoyl, anteiso-C15) in the cytoplasm. anteisopentadecanoyl-CDPdiacylglycerolsn-glycerol-3-phosphate 3-phosphatidyltransferase (EC 2.7.8.5), encoded by WP_000866199.1 or DV53_RS05415.
- Water + Phosphatidylglycerophosphate (12-methyl-tetradecanoyl, anteiso-C15) → Phosphatidylglycerol (12-methyl-tetradecanoyl, anteiso-C15) + hydrogenphosphate in the cytoplasm. anteisopentadecanoyl-Phosphatidylglycerophosphate phosphohydrolase (EC 3.1.3.27), encoded by DV53_RS06735 or WP_000357111.1.
- CDP-1,2-dianteisopentadecanoylglycerol (12-methyl-tetradecanoyl, anteiso-C15) + L-serine → CMP + proton + Phosphatidylserine (12-methyl-tetradecanoyl, anteiso-C15) in the cytoplasm. anteisopentadecanoyl-CDPdiacylglycerol-serine O-phosphatidyltransferase (EC 2.7.8.8), encoded by DV53_RS04735 or WP_001122223.1.
- proton + Phosphatidylserine (12-methyl-tetradecanoyl, anteiso-C15) → Carbon dioxide + Phosphatidylethanolamine (12-methyl-tetradecanoyl, anteiso-C15) in the cytoplasm. anteisopentadecanoyl-phosphatidylserine decarboxylase (EC 4.1.1.65), encoded by WP_000226162.1.
- fa12coa,Anteiso-C17:0 CoA Anteisoheptadecanoyl-CoA + Glycerol 3-phosphate → 1-anteisoheptadecanoyl-sn-glycerol 3-phosphate (14-methyl-hexadecanoyl, anteiso-C17) + Coenzyme A in the cytoplasm. anteisoheptadecanoyl-glycerol-3-phosphate O-acyltransferase (EC 2.3.1.15), encoded by WP_001874782.1 or (DV53_RS09830 and DV53_RS03890).
- 1-anteisoheptadecanoyl-sn-glycerol 3-phosphate (14-methyl-hexadecanoyl, anteiso-C17) + fa12coa,Anteiso-C17:0 CoA Anteisoheptadecanoyl-CoA → Coenzyme A + 1,2-dianteisoheptadecanoyl-sn-glycerol 3-phosphate (14-methyl-hexadecanoyl, anteiso-C17) in the cytoplasm. anteisoheptadecanoyl-1-acylglycerol-3-phosphate O-acyltransferase (EC 2.3.1.51), encoded by WP_000841613.1 or DV53_RS09510.
- CTP + proton + 1,2-dianteisoheptadecanoyl-sn-glycerol 3-phosphate (14-methyl-hexadecanoyl, anteiso-C17) → CDP-1,2-dianteisoheptadecanoylglycerol (14-methyl-hexadecanoyl, anteiso-C17) + Diphosphate in the cytoplasm. anteisoheptadecanoyl-phosphatidate cytidylyltransferase (EC 2.7.7.41), encoded by DV53_RS03960 or WP_000656934.1.
- CDP-1,2-dianteisoheptadecanoylglycerol (14-methyl-hexadecanoyl, anteiso-C17) + Glycerol 3-phosphate → CMP + proton + Phosphatidylglycerophosphate (14-methyl-hexadecanoyl, anteiso-C17) in the cytoplasm. anteisoheptadecanoyl-CDPdiacylglycerolsn-glycerol-3-phosphate 3-phosphatidyltransferase (EC 2.7.8.5), encoded by WP_000866199.1 or DV53_RS05415.
- Water + Phosphatidylglycerophosphate (14-methyl-hexadecanoyl, anteiso-C17) → Phosphatidylglycerol (14-methyl-hexadecanoyl, anteiso-C17) + hydrogenphosphate in the cytoplasm. anteisoheptadecanoyl-Phosphatidylglycerophosphate phosphohydrolase (EC 3.1.3.27), encoded by WP_000357111.1 or DV53_RS06735.
- CDP-1,2-dianteisoheptadecanoylglycerol (14-methyl-hexadecanoyl, anteiso-C17) + L-serine → CMP + proton + Phosphatidylserine (14-methyl-hexadecanoyl, anteiso-C17) in the cytoplasm. anteisoheptadecanoyl-CDPdiacylglycerol-serine O-phosphatidyltransferase (EC 2.7.8.8), encoded by DV53_RS04735 or WP_001122223.1.
- proton + Phosphatidylserine (14-methyl-hexadecanoyl, anteiso-C17) → Carbon dioxide + Phosphatidylethanolamine (14-methyl-hexadecanoyl, anteiso-C17) in the cytoplasm. anteisoheptadecanoyl-phosphatidylserine decarboxylase (EC 4.1.1.65), encoded by WP_000226162.1.
- Glycerol 3-phosphate + proton + fa1coa,Iso-C14:0 CoA Isotetradecanoyl-CoA → 1-isotetradecanoyl-sn-glycerol 3-phosphate (12-methyl-tridecanoyl, iso-C14) + Coenzyme A in the cytoplasm. isotetradecanoyl-glycerol-3-phosphate O-acyltransferase (EC 2.3.1.15), encoded by WP_001874782.1 or (DV53_RS09830 and DV53_RS03890).
- 1-isotetradecanoyl-sn-glycerol 3-phosphate (12-methyl-tridecanoyl, iso-C14) + fa1coa,Iso-C14:0 CoA Isotetradecanoyl-CoA → Coenzyme A + proton + 1,2-diisotetradecanoyl-sn-glycerol 3-phosphate (12-methyl-tridecanoyl, iso-C14) in the cytoplasm. isotetradecanoyl-1-acylglycerol-3-phosphate O-acyltransferase (EC 2.3.1.51), encoded by DV53_RS09510 or WP_000841613.1.
- CTP + proton + 1,2-diisotetradecanoyl-sn-glycerol 3-phosphate (12-methyl-tridecanoyl, iso-C14) → CDP-1,2-diisotetradecanoylglycerol (12-methyl-tridecanoyl, iso-C14) + Diphosphate in the cytoplasm. isotetradecanoyl-phosphatidate cytidylyltransferase (EC 2.7.7.41), encoded by DV53_RS03960 or WP_000656934.1.
- CDP-1,2-diisotetradecanoylglycerol (12-methyl-tridecanoyl, iso-C14) + Glycerol 3-phosphate → CMP + proton + Phosphatidylglycerophosphate (12-methyltridecanoyl, iso-C14) in the cytoplasm. isotetradecanoyl-CDPdiacylglycerolsn-glycerol-3-phosphate 3-phosphatidyltransferase (EC 2.7.8.5), encoded by DV53_RS05415 or WP_000866199.1.
- Water + Phosphatidylglycerophosphate (12-methyltridecanoyl, iso-C14) → Phosphatidylglycerol (12-methyltridecanoyl, iso-C14) + hydrogenphosphate in the cytoplasm. isotetradecanoyl-Phosphatidylglycerophosphate phosphohydrolase (EC 3.1.3.27), encoded by WP_000357111.1 or DV53_RS06735.
- CDP-1,2-diisotetradecanoylglycerol (12-methyl-tridecanoyl, iso-C14) + L-serine → CMP + proton + Phosphatidylserine (12-methyl-tridecanoyl, iso-C14) in the cytoplasm. isotetradecanoyl-CDPdiacylglycerol-serine O-phosphatidyltransferase (EC 2.7.8.8), encoded by WP_001122223.1 or DV53_RS04735.
- proton + Phosphatidylserine (12-methyl-tridecanoyl, iso-C14) → Carbon dioxide + Phosphatidylethanolamine (12-methyl-tridecanoyl, iso-C14) in the cytoplasm. isotetradecanoyl-phosphatidylserine decarboxylase (EC 4.1.1.65), encoded by WP_000226162.1.
- Glycerol 3-phosphate + proton + fa3coa,Iso-C15:0 CoA Isopentadecanoyl-CoA → 1-isopentadecanoyl-sn-glycerol 3-phosphate (13-methyl-tetradecanoyl, iso-C15) + Coenzyme A in the cytoplasm. isopentadecanoyl-glycerol-3-phosphate O-acyltransferase (EC 2.3.1.15), encoded by WP_001874782.1 or (DV53_RS09830 and DV53_RS03890).
- 1-isopentadecanoyl-sn-glycerol 3-phosphate (13-methyl-tetradecanoyl, iso-C15) + fa3coa,Iso-C15:0 CoA Isopentadecanoyl-CoA → Coenzyme A + proton + 1,2-diisopentadecanoyl-sn-glycerol 3-phosphate (13-methyl-tetradecanoyl, iso-C15) in the cytoplasm. isopentadecanoyl-1-acylglycerol-3-phosphate O-acyltransferase (EC 2.3.1.51), encoded by WP_000841613.1 or DV53_RS09510.
- CTP + proton + 1,2-diisopentadecanoyl-sn-glycerol 3-phosphate (13-methyl-tetradecanoyl, iso-C15) → CDP-1,2-diisopentadecanoylglycerol (13-methyl-tetradecanoyl, iso-C15) + Diphosphate in the cytoplasm. isopentadecanoyl-phosphatidate cytidylyltransferase (EC 2.7.7.41), encoded by WP_000656934.1 or DV53_RS03960.
- CDP-1,2-diisopentadecanoylglycerol (13-methyl-tetradecanoyl, iso-C15) + Glycerol 3-phosphate → CMP + proton + Phosphatidylglycerophosphate (13-methyltetradecanoyl, iso-C15) in the cytoplasm. isopentadecanoyl-CDPdiacylglycerolsn-glycerol-3-phosphate 3-phosphatidyltransferase (EC 2.7.8.5), encoded by WP_000866199.1 or DV53_RS05415.
- Water + Phosphatidylglycerophosphate (13-methyltetradecanoyl, iso-C15) → Phosphatidylglycerol (13-methyltetradecanoyl, iso-C15) + hydrogenphosphate in the cytoplasm. isopentadecanoyl-Phosphatidylglycerophosphate phosphohydrolase (EC 3.1.3.27), encoded by DV53_RS06735 or WP_000357111.1.
- CDP-1,2-diisopentadecanoylglycerol (13-methyl-tetradecanoyl, iso-C15) + L-serine → CMP + proton + Phosphatidylserine (13-methyl-tetradecanoyl, iso-C15) in the cytoplasm. isopentadecanoyl-CDPdiacylglycerol-serine O-phosphatidyltransferase (EC 2.7.8.8), encoded by WP_001122223.1 or DV53_RS04735.
- proton + Phosphatidylserine (13-methyl-tetradecanoyl, iso-C15) → Carbon dioxide + Phosphatidylethanolamine (13-methyl-tetradecanoyl, iso-C15) in the cytoplasm. isopentadecanoyl-phosphatidylserine decarboxylase (EC 4.1.1.65), encoded by WP_000226162.1.
- Glycerol 3-phosphate + proton + fa6coa,Iso-C16:0 CoA Isohexadecanoyl-CoA → 1-isohexadecanoyl-sn-glycerol 3-phosphate (14-methyl-pentadecanoyl, iso-C16) + Coenzyme A in the cytoplasm. isohexadecanoyl-glycerol-3-phosphate O-acyltransferase (EC 2.3.1.15), encoded by WP_001874782.1 or (DV53_RS09830 and DV53_RS03890).
- 1-isohexadecanoyl-sn-glycerol 3-phosphate (14-methyl-pentadecanoyl, iso-C16) + fa6coa,Iso-C16:0 CoA Isohexadecanoyl-CoA → Coenzyme A + proton + 1,2-diisohexadecanoyl-sn-glycerol 3-phosphate (14-methyl-pentadecanoyl, iso-C16) in the cytoplasm. isohexadecanoyl-1-acylglycerol-3-phosphate O-acyltransferase (EC 2.3.1.51), encoded by WP_000841613.1 or DV53_RS09510.
- CTP + proton + 1,2-diisohexadecanoyl-sn-glycerol 3-phosphate (14-methyl-pentadecanoyl, iso-C16) → CDP-1,2-diisohexadecanoylglycerol (14-methyl-pentadecanoyl, iso-C16) + Diphosphate in the cytoplasm. isohexadecanoyl-phosphatidate cytidylyltransferase (EC 2.7.7.41), encoded by DV53_RS03960 or WP_000656934.1.
- CDP-1,2-diisohexadecanoylglycerol (14-methyl-pentadecanoyl, iso-C16) + Glycerol 3-phosphate → CMP + proton + Phosphatidylglycerophosphate (14-methylpentadecanoyl, iso-C16) in the cytoplasm. isohexadecanoyl-CDPdiacylglycerolsn-glycerol-3-phosphate 3-phosphatidyltransferase (EC 2.7.8.5), encoded by WP_000866199.1 or DV53_RS05415.
- Water + Phosphatidylglycerophosphate (14-methylpentadecanoyl, iso-C16) → Phosphatidylglycerol (14-methylpentadecanoyl, iso-C16) + hydrogenphosphate in the cytoplasm. isohexadecanoyl-Phosphatidylglycerophosphate phosphohydrolase (EC 3.1.3.27), encoded by WP_000357111.1 or DV53_RS06735.
- CDP-1,2-diisohexadecanoylglycerol (14-methyl-pentadecanoyl, iso-C16) + L-serine → CMP + proton + Phosphatidylserine (14-methyl-pentadecanoyl, iso-C16) in the cytoplasm. isohexadecanoyl-CDPdiacylglycerol-serine O-phosphatidyltransferase (EC 2.7.8.8), encoded by DV53_RS04735 or WP_001122223.1.
- proton + Phosphatidylserine (14-methyl-pentadecanoyl, iso-C16) → Carbon dioxide + Phosphatidylethanolamine (14-methyl-pentadecanoyl, iso-C16) in the cytoplasm. isohexadecanoyl-phosphatidylserine decarboxylase (EC 4.1.1.65), encoded by WP_000226162.1.
- Glycerol 3-phosphate + fa11coa, Iso-C17:0 CoA Isoheptadecanoyl-CoA → 1-isoheptadecanoyl-sn-glycerol 3-phosphate (15-methyl-hexadecanoyl, iso-C17) + Coenzyme A in the cytoplasm. isoheptadecanoyl-glycerol-3-phosphate O-acyltransferase (EC 2.3.1.15), encoded by WP_001874782.1 or (DV53_RS03890 and DV53_RS09830).
- 1-isoheptadecanoyl-sn-glycerol 3-phosphate (15-methyl-hexadecanoyl, iso-C17) + fa11coa, Iso-C17:0 CoA Isoheptadecanoyl-CoA → Coenzyme A + 1,2-diisoheptadecanoyl-sn-glycerol 3-phosphate (15-methyl-hexadecanoyl, iso-C17) in the cytoplasm. isoheptadecanoyl-1-acylglycerol-3-phosphate O-acyltransferase (EC 2.3.1.51), encoded by WP_000841613.1 or DV53_RS09510.
- CTP + proton + 1,2-diisoheptadecanoyl-sn-glycerol 3-phosphate (15-methyl-hexadecanoyl, iso-C17) → CDP-1,2-diisoheptadecanoylglycerol (15-methyl-hexadecanoyl, iso-C17) + Diphosphate in the cytoplasm. isoheptadecanoyl-phosphatidate cytidylyltransferase (EC 2.7.7.41), encoded by WP_000656934.1 or DV53_RS03960.
- CDP-1,2-diisoheptadecanoylglycerol (15-methyl-hexadecanoyl, iso-C17) + Glycerol 3-phosphate → CMP + proton + Phosphatidylglycerophosphate (15-methyl-hexadecanoyl, iso-C17) in the cytoplasm. isoheptadecanoyl-CDPdiacylglycerolsn-glycerol-3-phosphate 3-phosphatidyltransferase (EC 2.7.8.5), encoded by DV53_RS05415 or WP_000866199.1.
- Water + Phosphatidylglycerophosphate (15-methyl-hexadecanoyl, iso-C17) → Phosphatidylglycerol (15-methyl-hexadecanoyl, iso-C17) + hydrogenphosphate in the cytoplasm. isoheptadecanoyl-Phosphatidylglycerophosphate phosphohydrolase (EC 3.1.3.27), encoded by DV53_RS06735 or WP_000357111.1.
- CDP-1,2-diisoheptadecanoylglycerol (15-methyl-hexadecanoyl, iso-C17) + L-serine → CMP + proton + Phosphatidylserine (15-methyl-hexadecanoyl, iso-C17) in the cytoplasm. isoheptadecanoyl-CDPdiacylglycerol-serine O-phosphatidyltransferase (EC 2.7.8.8), encoded by WP_001122223.1 or DV53_RS04735.
- proton + Phosphatidylserine (15-methyl-hexadecanoyl, iso-C17) → Carbon dioxide + Phosphatidylethanolamine (15-methyl-hexadecanoyl, iso-C17) in the cytoplasm. isoheptadecanoyl-phosphatidylserine decarboxylase (EC 4.1.1.65), encoded by WP_000226162.1.
- Glycerol 3-phosphate + Nicotinamide adenine dinucleotide ⇌ Dihydroxyacetone phosphate + proton + Nicotinamide adenine dinucleotide - reduced in the cytoplasm. Glycerol-3-Phosphate Dehydrogenase (NAD) (EC 1.1.1.94), encoded by DV53_RS08115 or DV53_RS08115.
- Glycerol 3-phosphate + Nicotinamide adenine dinucleotide phosphate → Dihydroxyacetone phosphate + proton + Nicotinamide adenine dinucleotide phosphate - reduced in the cytoplasm. glycerol-3-phosphate dehydrogenase (NADP) (EC 1.1.1.94), encoded by DV53_RS08115 or DV53_RS08115.
- Glycerol 3-phosphate + Ubiquinone-8 → Dihydroxyacetone phosphate + Ubiquinol-8 in the cytoplasm. glycerol-3-phosphate dehydrogenase (ubiquinone-8) (EC 1.1.99.5), encoded by WP_000401723.1.
- Flavin adenine dinucleotide oxidized + Glycerol 3-phosphate → Dihydroxyacetone phosphate + Flavin adenine dinucleotide reduced in the cytoplasm. glycerol 3 phosphate dehydrogenase FAD irreversible, encoded by WP_000401723.1.
- CDP-1,2-ditetradecanoylglycerol + L-serine → CMP + proton + phosphatidylserine (ditetradecanoyl, n-C14:0) in the cytoplasm. Phosphatidylserine syntase (n-C14:0) (EC 2.7.8.8), encoded by DV53_RS04735 or WP_001122223.1.
- proton + phosphatidylserine (ditetradecanoyl, n-C14:0) → Carbon dioxide + phosphatidylethanolamine (ditetradecanoyl, n-C14:0) in the cytoplasm. Phosphatidylserine decarboxylase (n-C14:0) (EC 4.1.1.65), encoded by WP_000226162.1.
- N-Acyl-L-amino acid + Water ⇌ R total + proton + L-2-Amino acid in the cytoplasm. N-Acyl-L-amino-acid amidohydrolase, encoded by WP_000339171.1.
- ATP + Coenzyme A + Pimelate → AMP + Pimeloyl-CoA + Diphosphate in the cytoplasm. 6-carboxyhexanoate-CoA ligase (EC 6.2.1.14), no gene assigned.
- Choline + Nicotinamide adenine dinucleotide phosphate ⇌ betaine aldehyde + proton + Nicotinamide adenine dinucleotide phosphate - reduced in the cytoplasm. Choline dehydrogenase (NADP), encoded by DV53_RS09675 or DV53_RS05010.
- 1,2-Diacyl-sn-glycerol (didodecanoyl, n-C12:0) + ATP → ADP + proton + 1,2-didodecanoyl-sn-glycerol 3-phosphate in the cytoplasm. diacylglycerol kinase (n-C12:0) (EC 2.7.1.107), encoded by WP_001279233.1 or DV53_RS06575.
- 1,2-Diacyl-sn-glycerol (ditetradecanoyl, n-C14:0) + ATP → ADP + proton + 1,2-ditetradecanoyl-sn-glycerol 3-phosphate in the cytoplasm. diacylglycerol kinase (n-C14:0) (EC 2.7.1.107), encoded by DV53_RS06575 or WP_001279233.1.
- 1,2-Diacyl-sn-glycerol (ditetradec-7-enoyl, n-C14:1) + ATP → ADP + proton + 1,2-ditetradec-7-enoyl-sn-glycerol 3-phosphate in the cytoplasm. diacylglycerol kinase (n-C14:1) (EC 2.7.1.107), encoded by WP_001279233.1 or DV53_RS06575.
- 1,2-Diacyl-sn-glycerol (dihexadecanoyl, n-C16:0) + ATP → ADP + proton + 1,2-dihexadecanoyl-sn-glycerol 3-phosphate in the cytoplasm. diacylglycerol kinase (n-C16:0) (EC 2.7.1.107), encoded by DV53_RS06575 or WP_001279233.1.
- 1,2-Diacyl-sn-glycerol (dihexadec-9-enoyl, n-C16:1) + ATP → ADP + proton + 1,2-dihexadec-9-enoyl-sn-glycerol 3-phosphate in the cytoplasm. diacylglycerol kinase (n-C16:1) (EC 2.7.1.107), encoded by DV53_RS06575 or WP_001279233.1.
- 1,2-Diacyl-sn-glycerol (dioctadecanoyl, n-C18:0) + ATP → ADP + proton + 1,2-dioctadecanoyl-sn-glycerol 3-phosphate in the cytoplasm. diacylglycerol kinase (n-C18:0) (EC 2.7.1.107), encoded by DV53_RS06575 or WP_001279233.1.
- 1,2-Diacyl-sn-glycerol (dioctadec-11-enoyl, n-C18:1) + ATP → ADP + proton + 1,2-dioctadec-11-enoyl-sn-glycerol 3-phosphate in the cytoplasm. diacylglycerol kinase (n-C18:1) (EC 2.7.1.107), encoded by WP_001279233.1 or DV53_RS06575.
- (2-Aminoethyl)phosphonate + CTP + proton → CMP-2-aminoethylphosphonate + Diphosphate in the cytoplasm. Ethanolamine-Phosphate Cytidylyltransferase (EC 2.7.7.14), encoded by DV53_RS09455.
- cholesterol + Phosphatidylcholine → lysophosphatidylcholine + cholesterol ester in the cytoplasm. Phosphatidylcholine:Sterol O-Acyltransferase (EC 2.3.1.43), encoded by WP_000491914.1 or DV53_RS06115.
- 2-Acyl-Sn-Glycero-3-Phosphocholine ⇌ lysophosphatidylcholine in the cytoplasm. Lysolecithin 2,3-acylmutase, encoded by DV53_RS09155 or DV53_RS03290 or WP_000688430.1.
- 1,2-Dianteisoheptadecanoyl-sn-glycerol + ATP → ADP + proton + 1,2-dianteisoheptadecanoyl-sn-glycerol 3-phosphate (14-methyl-hexadecanoyl, anteiso-C17) in the cytoplasm. anteisoheptadecanoyl-Diacylglycerol kinase (EC 2.7.1.107), encoded by WP_001279233.1 or DV53_RS06575.
- 1,2-Dianteisopentadecanoyl-sn-glycerol + ATP → ADP + proton + 1,2-dianteisopentadecanoyl-sn-glycerol 3-phosphate (12-methyl-tetradecanoyl, anteiso-C15) in the cytoplasm. anteisopentadecanoyl-Diacylglycerol kinase (EC 2.7.1.107), encoded by DV53_RS06575 or WP_001279233.1.
- 1,2-Diisoheptadecanoyl-sn-glycerol + ATP → ADP + proton + 1,2-diisoheptadecanoyl-sn-glycerol 3-phosphate (15-methyl-hexadecanoyl, iso-C17) in the cytoplasm. isoheptadecanoyl-Diacylglycerol kinase (EC 2.7.1.107), encoded by WP_001279233.1 or DV53_RS06575.
- 1,2-Diisohexadecanoyl-sn-glycerol + ATP → ADP + proton + 1,2-diisohexadecanoyl-sn-glycerol 3-phosphate (14-methyl-pentadecanoyl, iso-C16) in the cytoplasm. isohexadecanoyl-Diacylglycerol kinase (EC 2.7.1.107), encoded by DV53_RS06575 or WP_001279233.1.
- 1,2-Diisopentadecanoyl-sn-glycerol + ATP → ADP + proton + 1,2-diisopentadecanoyl-sn-glycerol 3-phosphate (13-methyl-tetradecanoyl, iso-C15) in the cytoplasm. isopentadecanoyl-Diacylglycerol kinase (EC 2.7.1.107), encoded by WP_001279233.1 or DV53_RS06575.
- 1,2-Diisotetradecanoyl-sn-glycerol + ATP → ADP + proton + 1,2-diisotetradecanoyl-sn-glycerol 3-phosphate (12-methyl-tridecanoyl, iso-C14) in the cytoplasm. isotetradecanoyl-Diacylglycerol kinase (EC 2.7.1.107), encoded by DV53_RS06575 or WP_001279233.1.
- N-methylethanolaminium phosphate(1-) + CTP + proton ⇌ CDP-N-methylethanolamine + Diphosphate in the cytoplasm. CTP:N-methylethanolamine-phosphate cytidylyltransferase, encoded by DV53_RS04990.
- CTP + O-phosphonatoethanaminium(1-) + proton → CDP-ethanolamine(1-) + Diphosphate in the cytoplasm. Phosphoethanolamine Cytidyltransferase (EC 2.7.7.14), encoded by DV53_RS09455.
- 1-alkyl 2-acylglycerol + CDP-ethanolamine(1-) + proton → 1-alkyl 2-acylglycerol 3-phosphoethanolamine + CMP + Water in the cytoplasm. Alkyl Acylglycerol Phosphoethanolamine Transferase, encoded by WP_000967092.1 or DV53_RS05610.

Subsystem: Glycerophospholipid metabolism